Path2Models BMID000000142212: Aminobenzoate degradation
Organism: Staphylococcus aureus subsp. aureus 11819-97
2 reactions and 2 genes.
The model assigns no subsystems; reactions are grouped by the KEGG pathway of their KEGG reaction, so a group may be only a fragment of its pathway. Arrows are two-way because the pipeline did not curate directions.

1. 4-Nitrophenyl phosphate phosphohydrolase (MNXR6332_i), EC 3.1.3.1, 3.1.3.2, 3.1.3.41
   H2O + 4-nitrophenyl phosphate <-> H(+) + 4-nitrophenolate + phosphate  (intracellular)
   Genes: MS7_2632

2. Benzoyl phosphate phosphohydrolase (MNXR59251_i), EC 3.6.1.7
   H2O + Benzoyl phosphate <-> 2 H(+) + benzoate + phosphate  (intracellular)
   Genes: MS7_1360